One subsystem of Path2Models BMID000000141177, a genome-scale metabolic model of Buchnera aphidicola subsp. Baizongia pistaciae (strain Bp): 6 reactions and 9 genes.
The model assigns no subsystems; reactions are grouped by the KEGG pathway of their KEGG reaction, so a group may be only a fragment of its pathway. Arrows are two-way because the pipeline did not curate directions.

reaction | equation | compartment | EC | gene rule | PMID
O3-acetyl-L-serine:hydrogen-sulfide 2-amino-2-carboxyethyltransferase | acetate + L-cysteine zwitterion <=> O-acetyl-L-serine zwitterion + hydrogen sulfide | intracellular | 2.5.1.47, 2.5.1.49, 2.5.1.65, 4.2.99.8 | MetaCyc_BU066_MONOMER | -
acetyl-CoA:L-serine O-acetyltransferase | CoA + O-acetyl-L-serine zwitterion <=> acetyl-CoA(4-) + L-serine | intracellular | 2.3.1.30 | bbp051 or MetaCyc_BU054_MONOMER | -
hydrogen-sulfide:NADP+ oxidoreductase | 3 H2O + 3 NADP(+) + hydrogen sulfide <=> 3 H(+) + 3 NADPH + HSO(3)(-) | intracellular | 1.8.1.2, 1.8.2.2 | MetaCyc_BU427_MONOMER or MetaCyc_BU428_MONOMER | -
adenosine 3',5'-bisphosphate,sulfite:oxidized-thioredoxin oxidoreductase (3'-phosphoadenosine-5'-phosphosulfate -forming) | H(+) + thioredoxin disulfide + adenosine 3',5'-bisphosphate + HSO(3)(-) <=> thioredoxin + 3'-phosphoadenosine-5'-phosphosulfate | intracellular | 1.8.4.8 | MetaCyc_BU426_MONOMER | -
ATP:adenylylsulfate 3'-phosphotransferase | H(+) + 3'-phosphoadenosine-5'-phosphosulfate + ADP <=> adenosine 5'-phosphosulfate + ATP | intracellular | 2.7.1.25 | MetaCyc_BU422_MONOMER | -
ATP:sulfate adenylyltransferase | H(+) + ATP + sulfate <=> diphosphate(3-) + adenosine 5'-phosphosulfate | intracellular | 2.7.7.4 | MetaCyc_BU423_MONOMER or MetaCyc_BU424_MONOMER | -

Subsystem: Sulfur metabolism